AGORA2 Helicobacter pylori HPAG1: Exchange/demand reaction
Organism: Helicobacter pylori HPAG1
116 reactions and 104 genes.
Reactions are grouped by the subsystem they have in other AGORA2 strains.

1. Demand for ATP, Cytosolic
   ATP + Water => ADP + proton + hydrogenphosphate  (cytoplasm)

2. DNA replication
   => DNA replication  (cytoplasm)
   Genes: (HPAG1_RS03460 or WP_001150999.1) and unknown genes and HPAG1_RS02450 and (WP_001181981.1 or HPAG1_RS02455) and unknown gene and HPAG1_RS07355 and unknown gene and HPAG1_RS03025 and HPAG1_RS05095 and unknown gene and (WP_000601589.1 or HPAG1_RS00095) and unknown genes and (HPAG1_RS00620 or WP_000681455.1) and HPAG1_RS03540 and unknown gene and (WP_000380556.1 or HPAG1_RS07020) and (WP_000482408.1 or HPAG1_RS06055)

3. Protein biosynthesis
   => Protein biosynthesis  (cytoplasm)
   Genes: HPAG1_RS05755 and HPAG1_RS07255 and HPAG1_RS00665 and HPAG1_RS02405 and HPAG1_RS01015 and HPAG1_RS01540 and HPAG1_RS06340 and HPAG1_RS05760 and HPAG1_RS00415 and HPAG1_RS06400 and HPAG1_RS05530 and HPAG1_RS02710 and unknown genes and HPAG1_RS06030 and HPAG1_RS06345 and HPAG1_RS03250 and HPAG1_RS06305 and HPAG1_RS06060 and HPAG1_RS04770 and HPAG1_RS06435 and HPAG1_RS06945 and HPAG1_RS04370 and (HPAG1_RS03590 or WP_000126893.1) and HPAG1_RS06310 and HPAG1_RS00450 and HPAG1_RS05510 and HPAG1_RS05785 and HPAG1_RS05810 and HPAG1_RS00650 and HPAG1_RS06370 and HPAG1_RS06390 and HPAG1_RS05735 and HPAG1_RS04110 and HPAG1_RS06375 and HPAG1_RS06425 and HPAG1_RS07545 and HPAG1_RS03825 and HPAG1_RS04815 and HPAG1_RS06360 and HPAG1_RS05780 and HPAG1_RS04830 and HPAG1_RS02335 and HPAG1_RS06385 and HPAG1_RS00455 and HPAG1_RS06405 and HPAG1_RS06315 and HPAG1_RS06415 and HPAG1_RS02100 and HPAG1_RS06820 and HPAG1_RS02765 and HPAG1_RS05775 and HPAG1_RS01670 and HPAG1_RS06395 and HPAG1_RS03035 and HPAG1_RS06430 and HPAG1_RS06095 and HPAG1_RS00660 and HPAG1_RS04935 and HPAG1_RS06295 and HPAG1_RS05015 and HPAG1_RS07580 and HPAG1_RS05540 and HPAG1_RS06350 and HPAG1_RS01545 and HPAG1_RS06355 and HPAG1_RS06380 and HPAG1_RS06320 and HPAG1_RS00940 and unknown gene and HPAG1_RS06420 and HPAG1_RS06410 and HPAG1_RS05020 and HPAG1_RS06365 and HPAG1_RS02510 and HPAG1_RS06050 and (HPAG1_RS05480 or WP_001223461.1)

4. RNA transcription
   => RNA transcription  (cytoplasm)
   Genes: (HPAG1_RS03270 or WP_025275942.1) and HPAG1_RS06300 and HPAG1_RS05765 and HPAG1_RS03155 and (WP_000725908.1 or HPAG1_RS00475) and HPAG1_RS05515 and unknown genes and HPAG1_RS07080 and (WP_011550131.1 or HPAG1_RS06950) and unknown gene and HPAG1_RS05765 and unknown gene

Boundary reactions, cytoplasm, leaves the system: 4-Hydroxy-benzyl alcohol; 5-deoxyribose; 5-Methylthio-D-ribose; S-Adenosyl-4-methylthio-2-oxobutanoate; Sodium; Biotin; 5-Deoxyadenosine; L-homocysteine.

Boundary reactions, cytoplasm, both ways: 4,5-dihydroxy-2,3-pentanedione; Produced biomass; Sulfur.

Boundary reactions, extracellular, both ways: Acetoacetate; Adenine; Adenosylcobalamin; 2-Oxoglutarate; L-alanine; L-alanyl-L-aspartate; L-alanyl-L-glutamine; L-alanyl-L-glutamate; L-alanylglycine; L-alanyl-L-histidine; L-alanyl-L-leucine; L-alanyl-L-threonine; D-Arabinose; L-arginine; L-asparagine; L-aspartate; Biotin; Butyrate; benzoate; Benzamide; calcium(2+); L-cysteinylglycine; Cholate; Chloride; Carbon dioxide; Co2+; Cu2+; L-cysteine; deoxycholic acid; laurate; Fe2+; Fe3+; Folate; Fumarate; D-Galactose; glycocholate; D-glucose; D-gluconate; L-glutamine; L-glutamate; Glycine; Glycyl-L-asparagine; Glycyl-L-aspartate; glycine betaine; Gly-Cys; Glycyl-L-glutamine; Glycyl-L-glutamate; Glycylleucine; Glycyl-L-methionine; Glycylphenylalanine; Glycylproline; Glycyl-L-tyrosine; proton; Water; Hydrogen sulfide; L-histidine; Hypoxanthine; L-isoleucine; potassium; L-lactate; L-leucine; L-lysine; L-malate; D-Methionine; L-methionine; L-methionyl-L-alanine; L-methionine-R-sulfoxide; L-Methionine Sulfoxide; magnesium; Mn2+; Menaquinone 8; Sodium; Nicotinamide; Ammonium; nickel; Nitrite; O2; L-phenylalanine; Protoheme; hydrogenphosphate; Pimelate; (R)-Pantothenate; Diphosphate; L-proline; Putrescine; Pyridoxine; Pyruvate; Riboflavin; L-serine; sulfate; Spermidine; Succinate; Taurine; taurocholate; Taurodeoxycholic acid; Thiamin; Thymidine; tetradecanoate (n-C14:0); Urea; L-valine; Zinc.

Genes: HPAG1_RS03460, WP_001150999.1, HPAG1_RS02450, WP_001181981.1, HPAG1_RS02455, HPAG1_RS07355, HPAG1_RS03025, HPAG1_RS05095, WP_000601589.1, HPAG1_RS00095, HPAG1_RS00620, WP_000681455.1, HPAG1_RS03540, WP_000380556.1, HPAG1_RS07020, WP_000482408.1, HPAG1_RS06055, HPAG1_RS05755, HPAG1_RS07255, HPAG1_RS00665, HPAG1_RS02405, HPAG1_RS01015, HPAG1_RS01540, HPAG1_RS06340, HPAG1_RS05760, HPAG1_RS00415, HPAG1_RS06400, HPAG1_RS05530, HPAG1_RS02710, HPAG1_RS06030, HPAG1_RS06345, HPAG1_RS03250, HPAG1_RS06305, HPAG1_RS06060, HPAG1_RS04770, HPAG1_RS06435, HPAG1_RS06945, HPAG1_RS04370, HPAG1_RS03590, WP_000126893.1, HPAG1_RS06310, HPAG1_RS00450, HPAG1_RS05510, HPAG1_RS05785, HPAG1_RS05810, HPAG1_RS00650, HPAG1_RS06370, HPAG1_RS06390, HPAG1_RS05735, HPAG1_RS04110, HPAG1_RS06375, HPAG1_RS06425, HPAG1_RS07545, HPAG1_RS03825, HPAG1_RS04815, HPAG1_RS06360, HPAG1_RS05780, HPAG1_RS04830, HPAG1_RS02335, HPAG1_RS06385, HPAG1_RS00455, HPAG1_RS06405, HPAG1_RS06315, HPAG1_RS06415, HPAG1_RS02100, HPAG1_RS06820, HPAG1_RS02765, HPAG1_RS05775, HPAG1_RS01670, HPAG1_RS06395, HPAG1_RS03035, HPAG1_RS06430, HPAG1_RS06095, HPAG1_RS00660, HPAG1_RS04935, HPAG1_RS06295, HPAG1_RS05015, HPAG1_RS07580, HPAG1_RS05540, HPAG1_RS06350, HPAG1_RS01545, HPAG1_RS06355, HPAG1_RS06380, HPAG1_RS06320, HPAG1_RS00940, HPAG1_RS06420, HPAG1_RS06410, HPAG1_RS05020, HPAG1_RS06365, HPAG1_RS02510, HPAG1_RS06050, HPAG1_RS05480, WP_001223461.1, HPAG1_RS03270, WP_025275942.1, HPAG1_RS06300, HPAG1_RS05765, HPAG1_RS03155, WP_000725908.1, HPAG1_RS00475, HPAG1_RS05515, HPAG1_RS07080, WP_011550131.1, HPAG1_RS06950